Glutamate metabolism in an organism or community that the file does not name
Subsystem of SRR9220580.asm1 (Gibbons-Lab/2021_microbiome_course_data), a genome-scale metabolic model of an organism or community that the file does not name. It holds 9 reactions and 21 genes.
The model file names no subsystems; reactions are grouped by the subsystem or pathway that their identifiers have in BiGG, VMH, KEGG or MetaCyc, so a group may be only a fragment of its pathway.

reaction | equation | compartment | EC | gene rule | PMID
Glutaminase | L-Glutamine + H2O => L-Glutamate + Ammonium | periplasm | 1.4.1.13, 1.4.7.1, 3.5.1.2, 3.5.1.38, 4.3.3.6, 6.3.4.2, 6.3.5.2, 6.3.5.4, 6.3.5.5 | k141_21_64 or k141_718_64 | -
UDP N acetylglucosamine diphosphorylase | N-Acetyl-D-glucosamine 1-phosphate + H+ + UTP <=> Diphosphate + UDP-N-acetyl-D-galactosamine | cytosol | 2.7.7.23 | k141_306_178 | -
Glutamine synthetase | ATP + L-Glutamate + Ammonium => ADP + L-Glutamine + H+ + Phosphate | cytosol | 6.3.1.2 | k141_26_85 or k141_576_16 | -
Glutaminase | L-Glutamine + H2O => L-Glutamate + Ammonium | cytosol | 1.4.1.13, 1.4.7.1, 3.5.1.2, 3.5.1.38, 4.3.3.6, 6.3.4.2, 6.3.5.2, 6.3.5.4, 6.3.5.5 | k141_21_64 or k141_273_12 or k141_322_157 or k141_360_156 or k141_360_157 or k141_718_108 or k141_74_126 or k141_74_81 | -
Glutamate Decarboxylase | L-Glutamate + H+ => 4-Aminobutanoate + CO2 | cytosol | 4.1.1.15 | k141_21_44 or k141_431_1 | -
Glutamate dehydrogenase  NAD | L-Glutamate + H2O + NAD+ <=> 2-Oxoglutarate + H+ + NADH + Ammonium | cytosol | 1.4.1.2, 1.4.1.3, 1.4.1.4 | k141_718_57 | -
Glutamate dehydrogenase (NADP) | L-Glutamate + H2O + NADP+ <=> 2-Oxoglutarate + H+ + NADPH + Ammonium | cytosol | 1.4.1.13, 1.4.1.3, 1.4.1.4 | k141_718_57 or (k141_21_322 and k141_21_323) | -
Glutamate synthase  NADH2 | 2-Oxoglutarate + L-Glutamine + H+ + NADH => 2 L-Glutamate + NAD+ | cytosol | 1.4.1.14 | k141_21_322 or k141_322_86 or k141_74_126 or (k141_21_322 and k141_21_323) or (k141_21_322 and k141_307_157 and k141_555_114) | -
Glutamate synthase (NADPH) | 2-Oxoglutarate + L-Glutamine + H+ + NADPH => 2 L-Glutamate + NADP+ | cytosol | 1.4.1.13 | k141_21_322 or k141_21_323 or k141_322_86 or k141_74_126 or (k141_21_322 and k141_21_323) or (k141_21_322 and k141_456_21) | -

Genes: k141_26_85, k141_576_16, k141_21_44, k141_431_1, k141_718_57, k141_21_322, k141_21_323, k141_21_64, k141_273_12, k141_322_157, k141_360_156, k141_360_157, k141_718_108, k141_74_126, k141_74_81, k141_718_64, k141_322_86, k141_307_157, k141_555_114, k141_456_21, k141_306_178